A KEGG organism pathway
Organism: Mycobacterium intracellulare MOTT-02 (Prokaryotes > Bacteria > Actinomycetota > Mycobacterium) (part 2 of 3)
Projected from a reference pathway through KEGG orthologs, so not all of it need apply to this organism.

Reaction sequence 20
5. Maltodextrin <=> 1-alpha-D-[(1->4)-alpha-D-Glucosyl](n-1)-alpha-D-glucopyranoside (R01824, EC 5.4.99.15). Catalysed by (1->4)-alpha-D-glucan 1-alpha-D-glucosylmutase: OCO_30550.
6. 1-alpha-D-[(1->4)-alpha-D-Glucosyl](n-1)-alpha-D-glucopyranoside <=> alpha,alpha-Trehalose. 1-alpha-D-[(1->4)-alpha-D-Glucosyl](n-1)-alpha-D-glucopyranoside + H2O <=> alpha,alpha-Trehalose + Maltodextrin (R11256, EC 3.2.1.141). Catalysed by maltooligosyltrehalose trehalohydrolase: OCO_30560.

Reaction sequence 21 (genes listed for only part of it)
1. Ammonia <=> L-Glutamine. ATP + L-Glutamate + Ammonia <=> ADP + Orthophosphate + L-Glutamine (R00253, EC 6.3.1.2). Catalysed by glutamine synthetase: OCO_22110, OCO_22170, OCO_26590, OCO_35470.
2. L-Glutamine <=> Carbamoyl phosphate. 2 ATP + L-Glutamine + HCO3- + H2O <=> 2 ADP + Orthophosphate + L-Glutamate + Carbamoyl phosphate (R00575, EC 6.3.5.5). Catalysed by carbamoyl-phosphate synthase large subunit: OCO_32370; carbamoyl-phosphate synthase small subunit: OCO_32380.
3. Carbamoyl phosphate <=> L-Citrulline. Carbamoyl phosphate + L-Ornithine <=> Orthophosphate + L-Citrulline (R01398, EC 2.1.3.3). Catalysed by ornithine carbamoyltransferase: OCO_29510.
4. L-Citrulline <=> N-(L-Arginino)succinate. ATP + L-Citrulline + L-Aspartate <=> AMP + Diphosphate + N-(L-Arginino)succinate (R01954, EC 6.3.4.5). Catalysed by argininosuccinate synthase: OCO_29490.
5. N-(L-Arginino)succinate <=> L-Arginine. N-(L-Arginino)succinate <=> Fumarate + L-Arginine (R01086, EC 4.3.2.1). Catalysed by argininosuccinate lyase: OCO_29480.
6. L-Arginine <=> CO2 + Ammonia. Reaction R13308. No gene is listed for this step.

Reaction sequence 22
1. Chorismate <=> Prephenate (R01715, EC 5.4.99.5). Catalysed by chorismate mutase: OCO_09370, OCO_26510.
2. Prephenate <=> Phenylpyruvate. Prephenate <=> Phenylpyruvate + H2O + CO2 (R01373, EC 4.2.1.51). Catalysed by prephenate dehydratase: OCO_01950.
3. Phenylpyruvate <=> L-Phenylalanine. L-Phenylalanine + 2-Oxoglutarate <=> Phenylpyruvate + L-Glutamate (R00694, EC 2.6.1.9). Catalysed by histidinol-phosphate aminotransferase: OCO_02540, OCO_21940, OCO_30280, OCO_43110.

Further reactions
Obtusifoliol <=> 4alpha-Methyl-5alpha-ergosta-8,14,24(28)-trien-3beta-ol. Obtusifoliol + 3 [Reduced NADPH---hemoprotein reductase] + 3 Oxygen <=> 4alpha-Methyl-5alpha-ergosta-8,14,24(28)-trien-3beta-ol + Formate + 3 [Oxidized NADPH---hemoprotein reductase] + 4 H2O (R05731, EC 1.14.14.154). Catalysed by sterol 14alpha-demethylase: OCO_06010, OCO_10820.
Lanosterol <=> 4,4-Dimethyl-5alpha-cholesta-8,14,24-trien-3beta-ol. Lanosterol + 3 [Reduced NADPH---hemoprotein reductase] + 3 Oxygen <=> 4,4-Dimethyl-5alpha-cholesta-8,14,24-trien-3beta-ol + Formate + 3 [Oxidized NADPH---hemoprotein reductase] + 4 H2O (R05640, EC 1.14.14.154). Catalysed by sterol 14alpha-demethylase: OCO_06010, OCO_10820.
OPC8-CoA <=> trans-2-Enoyl-OPC8-CoA. OPC8-CoA + FAD <=> trans-2-Enoyl-OPC8-CoA + FADH2 (R07888, EC 1.3.3.6). Catalysed by acyl-CoA oxidase: OCO_20410.
3-Oxo-OPC8-CoA <=> OPC6-CoA. OPC6-CoA + Acetyl-CoA <=> CoA + 3-Oxo-OPC8-CoA (R07891, EC 2.3.1.16). Catalysed by acetyl-CoA acyltransferase: OCO_05130, OCO_05250, OCO_07240, OCO_20840, OCO_07740, OCO_11850, OCO_35090, OCO_40490.
OPC6-CoA <=> trans-2-Enoyl-OPC6-CoA. OPC6-CoA + FAD <=> trans-2-Enoyl-OPC6-CoA + FADH2 (R07892, EC 1.3.3.6). Catalysed by acyl-CoA oxidase: OCO_20410.
3-Oxo-OPC6-CoA <=> OPC4-CoA. OPC4-CoA + Acetyl-CoA <=> CoA + 3-Oxo-OPC6-CoA (R07895, EC 2.3.1.16). Catalysed by acetyl-CoA acyltransferase: OCO_05130, OCO_05250, OCO_07240, OCO_20840, OCO_07740, OCO_11850, OCO_35090, OCO_40490.
OPC4-CoA <=> trans-2-Enoyl-OPC4-CoA. OPC4-CoA + FAD <=> trans-2-Enoyl-OPC4-CoA + FADH2 (R07896, EC 1.3.3.6). Catalysed by acyl-CoA oxidase: OCO_20410.
3-Oxo-OPC4-CoA <=> (+)-7-Isojasmonic acid CoA. (+)-7-Isojasmonic acid CoA + Acetyl-CoA <=> CoA + 3-Oxo-OPC4-CoA (R07899, EC 2.3.1.16). Catalysed by acetyl-CoA acyltransferase: OCO_05130, OCO_05250, OCO_07240, OCO_20840, OCO_07740, OCO_11850, OCO_35090, OCO_40490.
Acetyl-CoA <=> Acetoacetyl-CoA. 2 Acetyl-CoA <=> CoA + Acetoacetyl-CoA (R00238, EC 2.3.1.16, 2.3.1.9). Catalysed by acetyl-CoA C-acetyltransferase: OCO_05130, OCO_05250, OCO_05460, OCO_07240, OCO_08450, OCO_09070, OCO_09450, OCO_11030, OCO_13370, OCO_13530, OCO_13650, OCO_16070, OCO_16350, OCO_16620, OCO_20840, OCO_22970, OCO_26810, OCO_28360, OCO_37660, OCO_48250; acetyl-CoA acyltransferase: OCO_05130, OCO_05250, OCO_07240, OCO_20840, OCO_07740, OCO_11850, OCO_35090, OCO_40490.
trans-Anhydromevalonate 5-phosphate <=> Isopentenyl phosphate. trans-Anhydromevalonate 5-phosphate <=> Isopentenyl phosphate + CO2 (R12895, EC 4.1.1.126). Catalysed by flavin prenyltransferase: OCO_39820.
2-Phosphoglycolate <=> Glycolate. 2-Phosphoglycolate + H2O <=> Glycolate + Orthophosphate (R01334, EC 3.1.3.18). Catalysed by phosphoglycolate phosphatase: OCO_21930.
Glycolate + Oxygen <=> Glyoxylate + Hydrogen peroxide (R00475, EC 1.1.3.15). Catalysed by glycolate dehydrogenase FAD-linked subunit: OCO_15090, OCO_21330.
Hydrogen peroxide <=> Oxygen. 2 Hydrogen peroxide <=> Oxygen + 2 H2O (R00009, EC 1.11.1.6). Catalysed by catalase: OCO_33630, OCO_39140.
Glycine <=> L-Serine. 5,10-Methylenetetrahydrofolate + Glycine + H2O <=> Tetrahydrofolate + L-Serine (R00945, EC 2.1.2.1). Catalysed by glycine hydroxymethyltransferase: OCO_11210.
Glycine <=> Ammonia. Glycine + Tetrahydrofolate + NAD+ <=> 5,10-Methylenetetrahydrofolate + Ammonia + CO2 + NADH + H+ (R01221, EC 1.4.1.27). Catalysed by glycine cleavage system P protein (glycine dehydrogenase): OCO_27160; dihydrolipoyl dehydrogenase: OCO_45820; glycine cleavage system T protein (aminomethyltransferase): OCO_22290; glycine cleavage system H protein: OCO_27210.
4-Hydroxy-3-polyprenylbenzoate <=> 2-Polyprenylphenol. 2-Polyprenylphenol + CO2 <=> 4-Hydroxy-3-polyprenylbenzoate (R04985, EC 4.1.1.98). Catalysed by 4-hydroxy-3-polyprenylbenzoate decarboxylase: OCO_39810; flavin prenyltransferase: OCO_39820.
2-Methoxy-6-all-trans-polyprenyl-1,4-benzoquinol <=> 5-Methoxy-2-methyl-3-(all-trans-polyprenyl)benzene-1,4-diol. S-Adenosyl-L-methionine + 2-Methoxy-6-all-trans-polyprenyl-1,4-benzoquinol <=> S-Adenosyl-L-homocysteine + 5-Methoxy-2-methyl-3-(all-trans-polyprenyl)benzene-1,4-diol (R09737, EC 2.1.1.201). Catalysed by demethylmenaquinone methyltransferase / 2-methoxy-6-polyprenyl-1,4-benzoquinol methylase: OCO_44680.
D-Fructose 6-phosphate <=> D-Mannose 6-phosphate. D-Mannose 6-phosphate <=> D-Fructose 6-phosphate (R00772, EC 5.3.1.8). Catalysed by mannose-6-phosphate isomerase: OCO_40770.
D-Mannose 6-phosphate <=> D-Mannose 1-phosphate (R01818, EC 5.4.2.8). Catalysed by phosphomannomutase: OCO_40790, OCO_41520.
D-Mannose 1-phosphate <=> GDP-mannose. GTP + D-Mannose 1-phosphate <=> Diphosphate + GDP-mannose (R00885, EC 2.7.7.13). Catalysed by mannose-1-phosphate guanylyltransferase: OCO_40870.
L-Galactose <=> L-Galactono-1,4-lactone. L-Galactose + NAD+ <=> L-Galactono-1,4-lactone + NADH + H+ (R07675, EC 1.1.1.122). Catalysed by D-threo-aldose 1-dehydrogenase: OCO_10100.
Anthraniloyl-CoA <=> 2-Methylquinolin-4-ol. Anthraniloyl-CoA + 2 Malonyl-CoA <=> 2-Methylquinolin-4-ol + 3 CO2 + 3 CoA (R12049, EC 2.3.1.-). Catalysed by acyl carrier protein: OCO_00260, OCO_21800, OCO_27040.
Indoleglycerol phosphate <=> Indole. Indoleglycerol phosphate <=> Indole + D-Glyceraldehyde 3-phosphate (R02340, EC 4.2.1.20). Catalysed by tryptophan synthase alpha chain: OCO_30150; tryptophan synthase beta chain: OCO_30160.
L-Methionine <=> S-Adenosyl-L-methionine. Orthophosphate + Diphosphate + S-Adenosyl-L-methionine <=> ATP + L-Methionine + H2O (R00177, EC 2.5.1.6). Catalysed by S-adenosylmethionine synthetase: OCO_32300.
L-4-Hydroxyphenylglycine + L-Arginine + L-Serine <=> Nocardicin G. 5 ATP + 3 L-4-Hydroxyphenylglycine + L-Arginine + L-Serine + H2O <=> 5 AMP + 5 Diphosphate + Nocardicin G + L-4-Hydroxyphenylglycyl-L-arginine (R10880). Catalysed by MbtH protein: OCO_20010, OCO_28920.
Fe-coproporphyrin III <=> Heme. Fe-coproporphyrin III + 2 Hydrogen peroxide <=> Heme + 2 CO2 + 4 H2O (R11522, EC 1.3.98.5). Catalysed by hydrogen peroxide-dependent heme synthase: OCO_34020.
L-Arogenate <=> L-Phenylalanine. L-Arogenate <=> L-Phenylalanine + H2O + CO2 (R00691, EC 4.2.1.51). Catalysed by prephenate dehydratase: OCO_01950.
Lanosterol <=> 4,4-Dimethyl-5alpha-cholesta-8,14,24-trien-3beta-ol. Lanosterol + 6 Reduced ferredoxin + 6 H+ + 3 Oxygen <=> 4,4-Dimethyl-5alpha-cholesta-8,14,24-trien-3beta-ol + Formate + 6 Oxidized ferredoxin + 4 H2O (R12323, EC 1.14.15.36). Catalysed by sterol 14alpha-demethylase: OCO_06010, OCO_10820.
Acyl-carrier protein + Malonyl-CoA <=> Malonyl-[acyl-carrier protein]. Malonyl-CoA + Acyl-carrier protein <=> CoA + Malonyl-[acyl-carrier protein] (R01626, EC 2.3.1.39). Catalysed by [acyl-carrier-protein] S-malonyltransferase: OCO_21810, OCO_44050.
Links Long-chain acyl-[acyl-carrier protein] + Malonyl-[acyl-carrier protein] and Acyl-carrier protein + Long-chain 3-oxoacyl-[acyl-carrier protein]. Long-chain acyl-[acyl-carrier protein] + Malonyl-[acyl-carrier protein] <=> Long-chain 3-oxoacyl-[acyl-carrier protein] + CO2 + Acyl-carrier protein (R13258, EC 2.3.1.293). Catalysed by meromycolic acid 3-oxoacyl-[acyl-carrier protein] synthase I: OCO_21790, OCO_42090.
Links Very-long-chain acyl-[acyl-carrier protein] + Malonyl-[acyl-carrier protein] and Acyl-carrier protein + Very-long-chain 3-oxoacyl-[acyl-carrier protein]. Very-long-chain acyl-[acyl-carrier protein] + Malonyl-[acyl-carrier protein] <=> Very-long-chain 3-oxoacyl-[acyl-carrier protein] + CO2 + Acyl-carrier protein (R13262, EC 2.3.1.293). Catalysed by meromycolic acid 3-oxoacyl-[acyl-carrier protein] synthase I: OCO_21790, OCO_42090.
Ultra-long-chain mono-unsaturated acyl-[acyl-carrier protein] + Malonyl-[acyl-carrier protein] <=> Ultra-long-chain mono-unsaturated 3-oxo-fatty acyl-[acyl-carrier protein]. Ultra-long-chain mono-unsaturated acyl-[acyl-carrier protein] + Malonyl-[acyl-carrier protein] <=> Ultra-long-chain mono-unsaturated 3-oxo-fatty acyl-[acyl-carrier protein] + CO2 + Acyl-carrier protein (R13266, EC 2.3.1.293). Catalysed by meromycolic acid 3-oxoacyl-[acyl-carrier protein] synthase I: OCO_21790, OCO_42090.
Ultra-long-chain mono-unsaturated 3-oxo-fatty acyl-[acyl-carrier protein] <=> Ultra-long-chain mono-unsaturated (3R)-3-hydroxyacyl-[acyl-carrier protein]. Ultra-long-chain mono-unsaturated (3R)-3-hydroxyacyl-[acyl-carrier protein] + NADP+ <=> Ultra-long-chain mono-unsaturated 3-oxo-fatty acyl-[acyl-carrier protein] + NADPH + H+ (R13267, EC 1.1.1.-). Catalysed by meromycolic acid 3-oxoacyl-[acyl-carrier protein] reductase: OCO_31460.
Ultra-long-chain mono-unsaturated (3R)-3-hydroxyacyl-[acyl-carrier protein] <=> Ultra-long-chain mono-unsaturated trans-2-enoyl-[acyl-carrier protein]. Ultra-long-chain mono-unsaturated (3R)-3-hydroxyacyl-[acyl-carrier protein] <=> Ultra-long-chain mono-unsaturated trans-2-enoyl-[acyl-carrier protein] + H2O (R13268, EC 4.2.1.-). Catalysed by meromycolic acid (3R)-3-hydroxyacyl-[acyl-carrier protein] dehydratase HadA: OCO_44210; meromycolic acid (3R)-3-hydroxyacyl-[acyl-carrier protein] dehydratase HadB: OCO_44200.
Ultra-long-chain mono-unsaturated trans-2-enoyl-[acyl-carrier protein] <=> Ultra-long-chain mono-unsaturated acyl-[acyl-carrier protein]. Ultra-long-chain mono-unsaturated acyl-[acyl-carrier protein] + NAD+ <=> Ultra-long-chain mono-unsaturated trans-2-enoyl-[acyl-carrier protein] + NADH + H+ (R13269, EC 1.3.1.118). Catalysed by meromycolic acid enoyl-[acyl-carrier protein] reductase: OCO_31450.
Ultra-long-chain di-unsaturated acyl-[acyl-carrier protein] + Malonyl-[acyl-carrier protein] <=> Ultra-long-chain di-unsaturated 3-oxo-fatty acyl-[acyl-carrier protein]. Ultra-long-chain di-unsaturated acyl-[acyl-carrier protein] + Malonyl-[acyl-carrier protein] <=> Ultra-long-chain di-unsaturated 3-oxo-fatty acyl-[acyl-carrier protein] + CO2 + Acyl-carrier protein (R13270, EC 2.3.1.294). Catalysed by meromycolic acid 3-oxoacyl-[acyl-carrier protein] synthase II: OCO_21780.
Ultra-long-chain di-unsaturated 3-oxo-fatty acyl-[acyl-carrier protein] <=> Ultra-long-chain di-unsaturated (3R)-3-hydroxyacyl-[acyl-carrier protein]. Ultra-long-chain di-unsaturated (3R)-3-hydroxyacyl-[acyl-carrier protein] + NADP+ <=> Ultra-long-chain di-unsaturated 3-oxo-fatty acyl-[acyl-carrier protein] + NADPH + H+ (R13271, EC 1.1.1.-). Catalysed by meromycolic acid 3-oxoacyl-[acyl-carrier protein] reductase: OCO_31460.
Ultra-long-chain di-unsaturated (3R)-3-hydroxyacyl-[acyl-carrier protein] <=> Ultra-long-chain di-unsaturated trans-2-enoyl-[acyl-carrier protein]. Ultra-long-chain di-unsaturated (3R)-3-hydroxyacyl-[acyl-carrier protein] <=> Ultra-long-chain di-unsaturated trans-2-enoyl-[acyl-carrier protein] + H2O (R13272, EC 4.2.1.-). Catalysed by meromycolic acid (3R)-3-hydroxyacyl-[acyl-carrier protein] dehydratase HadB: OCO_44200; meromycolic acid (3R)-3-hydroxyacyl-[acyl-carrier protein] dehydratase HadC: OCO_44190; meromycolic acid (3R)-3-hydroxyacyl-[acyl-carrier protein] dehydratase HadD: OCO_45410.
Ultra-long-chain di-unsaturated trans-2-enoyl-[acyl-carrier protein] <=> Ultra-long-chain di-unsaturated acyl-[acyl-carrier protein]. Ultra-long-chain di-unsaturated acyl-[acyl-carrier protein] + NAD+ <=> Ultra-long-chain di-unsaturated trans-2-enoyl-[acyl-carrier protein] + NADH + H+ (R13273, EC 1.3.1.118). Catalysed by meromycolic acid enoyl-[acyl-carrier protein] reductase: OCO_31450.
Acetyl-CoA <=> Malonyl-CoA. ATP + Acetyl-CoA + HCO3- <=> ADP + Orthophosphate + Malonyl-CoA (R00742, EC 6.4.1.2). Catalysed by acetyl-CoA carboxylase biotin carboxyl carrier protein: OCO_40300; acetyl-CoA/propionyl-CoA/long-chain acyl-CoA carboxylase, biotin carboxylase, biotin carboxyl carrier protein: OCO_41220; acetyl-CoA/propionyl-CoA carboxylase carboxyl transferase subunit: OCO_21770.
Acetaldehyde <=> Acetate. Acetaldehyde + NAD+ + H2O <=> Acetate + NADH + H+ (R00710, EC 1.2.1.3). Catalysed by aldehyde dehydrogenase (NAD+): OCO_06050, OCO_08120, OCO_11800, OCO_12500, OCO_13440, OCO_14280, OCO_17100, OCO_19020, OCO_33880, OCO_38460, OCO_48670, OCO_49740, OCO_50310.
Acetate <=> Acetyl-CoA. ATP + Acetate + CoA <=> AMP + Diphosphate + Acetyl-CoA (R00235, EC 6.2.1.1). Catalysed by acetyl-CoA synthetase: OCO_04070.
Propanoyl-CoA + Acetyl-CoA <=> 2-Methylacetoacetyl-CoA. Propanoyl-CoA + Acetyl-CoA <=> CoA + 2-Methylacetoacetyl-CoA (R00927, EC 2.3.1.16). Catalysed by acetyl-CoA acyltransferase: OCO_05130, OCO_05250, OCO_07240, OCO_20840, OCO_07740, OCO_11850, OCO_35090, OCO_40490.
cis-beta-D-Glucosyl-2-hydroxycinnamate <=> cis-2-Hydroxycinnamate. cis-beta-D-Glucosyl-2-hydroxycinnamate + H2O <=> cis-2-Hydroxycinnamate + D-Glucose (R04998, EC 3.2.1.21). Catalysed by beta-glucosidase: OCO_49130.
Acetaldehyde <=> Acetate. Acetaldehyde + NADP+ + H2O <=> Acetate + NADPH + H+ (R00711, EC 1.2.1.-). Catalysed by aldehyde dehydrogenase: OCO_45860.
Malonyl-CoA <=> Dodecanoyl-[acyl-carrier protein]. Malonyl-CoA + Acetyl-CoA <=> Dodecanoyl-[acyl-carrier protein] (R11671). Catalysed by 3-oxoacyl-[acyl-carrier protein] reductase: OCO_05110, OCO_07580, OCO_13290, OCO_14910, OCO_16340, OCO_16520, OCO_18800, OCO_19150, OCO_19160, OCO_28640, OCO_40390, OCO_48260, OCO_50810, OCO_50940; [acyl-carrier-protein] S-malonyltransferase: OCO_21810, OCO_44050.
Pyruvate <=> Phosphoenolpyruvate. ATP + Pyruvate <=> ADP + Phosphoenolpyruvate (R00200, EC 2.7.1.40). Catalysed by pyruvate kinase: OCO_30120.
Pyruvate <=> Acetyl-CoA. Pyruvate + CoA + NAD+ <=> Acetyl-CoA + CO2 + NADH + H+ (R00209, EC 1.2.1.104). Catalysed by pyruvate dehydrogenase E1 component: OCO_21830; dihydrolipoyl dehydrogenase: OCO_45820; pyruvate dehydrogenase E2 component (dihydrolipoyllysine-residue acetyltransferase): OCO_22230.
Pyruvate <=> Acetyl-CoA. 2 Reduced ferredoxin + Acetyl-CoA + CO2 + 2 H+ <=> 2 Oxidized ferredoxin + Pyruvate + CoA (R01196, EC 1.2.7.11). Catalysed by 2-oxoglutarate/2-oxoacid ferredoxin oxidoreductase subunit alpha: OCO_17820; 2-oxoglutarate/2-oxoacid ferredoxin oxidoreductase subunit beta: OCO_17830.
Oxaloacetate <=> Phosphoenolpyruvate. GTP + Oxaloacetate <=> GDP + Phosphoenolpyruvate + CO2 (R00431, EC 4.1.1.32). Catalysed by phosphoenolpyruvate carboxykinase (GTP): OCO_48880.
Oxaloacetate <=> Phosphoenolpyruvate. ITP + Oxaloacetate <=> IDP + Phosphoenolpyruvate + CO2 (R00726, EC 4.1.1.32). Catalysed by phosphoenolpyruvate carboxykinase (GTP): OCO_48880.
4-Coumarate <=> 4-Hydroxystyrene. 4-Coumarate <=> 4-Hydroxystyrene + CO2 (R02952, EC 4.1.1.102). Catalysed by flavin prenyltransferase: OCO_39820.
Sinapyl alcohol <=> Syringyl lignin (R03919, EC 1.11.1.21). Catalysed by catalase-peroxidase: OCO_25800.
Dopamine <=> 3,4-Dihydroxyphenylacetaldehyde. Dopamine + H2O + Oxygen <=> 3,4-Dihydroxyphenylacetaldehyde + Ammonia + Hydrogen peroxide (R04300, EC 1.4.3.4). Catalysed by monoamine oxidase: OCO_11610, OCO_39080.
L-Tyrosine <=> 3-(4-Hydroxyphenyl)pyruvate. L-Tyrosine + 2-Oxoglutarate <=> 3-(4-Hydroxyphenyl)pyruvate + L-Glutamate (R00734, EC 2.6.1.9). Catalysed by histidinol-phosphate aminotransferase: OCO_02540, OCO_21940, OCO_30280, OCO_43110.
Coniferyl alcohol <=> Guaiacyl lignin (R02596, EC 1.11.1.21). Catalysed by catalase-peroxidase: OCO_25800.
4-Coumaryl alcohol <=> p-Hydroxyphenyl lignin (R04007, EC 1.11.1.21). Catalysed by catalase-peroxidase: OCO_25800.
Isopentenyl diphosphate + Geranyl diphosphate <=> 2-cis,6-trans-Farnesyl diphosphate. Geranyl diphosphate + Isopentenyl diphosphate <=> 2-cis,6-trans-Farnesyl diphosphate + Diphosphate (R08528, EC 2.5.1.68). Catalysed by short-chain Z-isoprenyl diphosphate synthase: OCO_11180.
2-cis,6-trans-Farnesyl diphosphate <=> trans,octacis-Decaprenyl diphosphate. 2-cis,6-trans-Farnesyl diphosphate + 7 Isopentenyl diphosphate <=> trans,octacis-Decaprenyl diphosphate + 7 Diphosphate (R09244, EC 2.5.1.86). Catalysed by trans,polycis-decaprenyl diphosphate synthase: OCO_20180.
Dimethylallyl diphosphate <=> tRNA containing 6-isopentenyladenosine. Dimethylallyl diphosphate + tRNA adenine <=> Diphosphate + tRNA containing 6-isopentenyladenosine (R01122, EC 2.5.1.75). Catalysed by tRNA dimethylallyltransferase: OCO_34470.
Dimethylallyl diphosphate <=> 1-Hydroxy-2-methyl-2-butenyl 4-diphosphate. Dimethylallyl diphosphate + 2 Oxidized ferredoxin + H2O <=> 1-Hydroxy-2-methyl-2-butenyl 4-diphosphate + 2 Reduced ferredoxin + 2 H+ (R08210, EC 1.17.7.4). Catalysed by 4-hydroxy-3-methylbut-2-en-1-yl diphosphate reductase: OCO_11380.
Menaquinone <=> Menaquinol. Menaquinone + H+ + NADH <=> Menaquinol + NAD+ (R02964, EC 1.6.5.2). Catalysed by NAD(P)H dehydrogenase (quinone): OCO_36680.
2,3-Dihydroxybenzoate <=> Enterochelin. 6 ATP + 3 2,3-Dihydroxybenzoate + 3 L-Serine <=> Enterochelin + 6 AMP + 6 Diphosphate (R07644, EC 6.3.2.14). Catalysed by enterobactin synthetase component D / holo-[acyl-carrier protein] synthase: OCO_35110.
Isochorismate <=> Salicylate. Isochorismate <=> Salicylate + Pyruvate (R06602, EC 4.2.99.21). Catalysed by salicylate synthetase: OCO_18530.
Phylloquinol <=> Phylloquinone. Phylloquinone + NADH + H+ <=> Phylloquinol + NAD+ (R03816, EC 1.6.5.2). Catalysed by NAD(P)H dehydrogenase (quinone): OCO_36680.
Diacetyl <=> (S)-Acetoin. Diacetyl + NADH + H+ <=> (S)-Acetoin + NAD+ (R09078, EC 1.1.1.304). Catalysed by meso-butanediol dehydrogenase / (S,S)-butanediol dehydrogenase / diacetyl reductase: OCO_00930.
L-Valine <=> 3-Methyl-2-oxobutanoic acid. L-Valine + Pyruvate <=> 3-Methyl-2-oxobutanoic acid + L-Alanine (R01215, EC 2.6.1.66). Catalysed by alanine-synthesizing transaminase: OCO_47220.
2-Oxoglutarate <=> Succinyl-CoA. 2 Reduced ferredoxin + Succinyl-CoA + CO2 + 2 H+ <=> 2 Oxidized ferredoxin + 2-Oxoglutarate + CoA (R01197, EC 1.2.7.11, 1.2.7.3). Catalysed by 2-oxoglutarate/2-oxoacid ferredoxin oxidoreductase subunit alpha: OCO_17820; 2-oxoglutarate/2-oxoacid ferredoxin oxidoreductase subunit beta: OCO_17830.
2-Oxoglutarate <=> Succinyl-CoA. 2-Oxoglutarate + CoA + NAD+ <=> Succinyl-CoA + CO2 + NADH + H+ (R08549, EC 1.2.1.105). Catalysed by dihydrolipoyl dehydrogenase: OCO_45820; multifunctional 2-oxoglutarate metabolism enzyme: OCO_12940.
L-Glutamate <=> 2-Oxoglutarate. 2 L-Glutamate + NADP+ <=> L-Glutamine + 2-Oxoglutarate + NADPH + H+ (R00114, EC 1.4.1.13). Catalysed by glutamate synthase (NADPH) large chain: OCO_01710; glutamate synthase (NADPH) small chain: OCO_01720.
L-Glutamate <=> L-Glutamyl 5-phosphate. ATP + L-Glutamate <=> ADP + L-Glutamyl 5-phosphate (R00239, EC 2.7.2.11). Catalysed by glutamate 5-kinase: OCO_17950.
L-Glutamate <=> N-Acetyl-L-glutamate. Acetyl-CoA + L-Glutamate <=> CoA + N-Acetyl-L-glutamate (R00259, EC 2.3.1.1). Catalysed by amino-acid N-acetyltransferase: OCO_34660; glutamate N-acetyltransferase / amino-acid N-acetyltransferase: OCO_29540; N-acetylglutamate synthase: OCO_46280.
N-Acetyl-L-glutamate <=> N-Acetyl-L-glutamate 5-phosphate. ATP + N-Acetyl-L-glutamate <=> ADP + N-Acetyl-L-glutamate 5-phosphate (R02649, EC 2.7.2.8). Catalysed by acetylglutamate kinase: OCO_29530.
Uroporphyrinogen I <=> Coproporphyrinogen I. Uroporphyrinogen I <=> Coproporphyrinogen I + 4 CO2 (R04972, EC 4.1.1.37). Catalysed by uroporphyrinogen decarboxylase: OCO_34040.
Coproporphyrinogen III <=> Coproporphyrin III. Coproporphyrinogen III + 3 Oxygen <=> Coproporphyrin III + 3 Hydrogen peroxide (R04178, EC 1.3.3.15). Catalysed by protoporphyrinogen/coproporphyrinogen III oxidase: OCO_34030.
Protoporphyrin <=> Magnesium protoporphyrin. ATP + Protoporphyrin + Magnesium cation + H2O <=> ADP + Orthophosphate + Magnesium protoporphyrin + 2 H+ (R03877, EC 6.6.1.1). Catalysed by magnesium chelatase subunit D: OCO_35330; magnesium chelatase subunit I: OCO_09520.
Heme <=> Heme O. Heme + H2O + trans,trans-Farnesyl diphosphate <=> Heme O + Diphosphate (R07411, EC 2.5.1.141). Catalysed by heme o synthase: OCO_31800.
Heme O <=> Heme A. Heme O + H2O + 2 Acceptor <=> Heme A + 2 Reduced acceptor (R07412, EC 1.17.99.9). Catalysed by heme a synthase: OCO_31780.
3-Phospho-D-glycerate <=> 3-Phospho-D-glyceroyl phosphate. ATP + 3-Phospho-D-glycerate <=> ADP + 3-Phospho-D-glyceroyl phosphate (R01512, EC 2.7.2.3). Catalysed by phosphoglycerate kinase: OCO_31930.
3-Phospho-D-glycerate <=> 3-Phosphonooxypyruvate. 3-Phospho-D-glycerate + NAD+ <=> 3-Phosphonooxypyruvate + NADH + H+ (R01513, EC 1.1.1.95). Catalysed by D-3-phosphoglycerate dehydrogenase / 2-oxoglutarate reductase: OCO_19330, OCO_36660, OCO_43280.
L-Serine <=> Pyruvate. L-Serine <=> Pyruvate + Ammonia (R00220, EC 4.3.1.19). Catalysed by threonine dehydratase: OCO_30610.
L-Serine <=> O-Phospho-L-serine. O-Phospho-L-serine + H2O <=> L-Serine + Orthophosphate (R00582, EC 3.1.3.3). Catalysed by phosphoserine phosphatase: OCO_37330.
O-Phospho-L-serine <=> 3-Phosphonooxypyruvate. O-Phospho-L-serine + 2-Oxoglutarate <=> 3-Phosphonooxypyruvate + L-Glutamate (R04173, EC 2.6.1.52). Catalysed by phosphoserine aminotransferase: OCO_08810.
L-Serine <=> L-Cysteine. L-Serine + Hydrogen sulfide <=> L-Cysteine + H2O (R00891, EC 4.2.1.22). Catalysed by cystathionine beta-synthase: OCO_11060.
L-Serine <=> L-Cystathionine. L-Serine + L-Homocysteine <=> L-Cystathionine + H2O (R01290, EC 4.2.1.22). Catalysed by cystathionine beta-synthase: OCO_11060.
L-Cystathionine <=> L-Cysteine. L-Cystathionine + H2O <=> L-Cysteine + Ammonia + 2-Oxobutanoate (R01001, EC 4.4.1.1). Catalysed by cystathionine gamma-lyase: OCO_36860.
L-Cystathionine <=> L-Homocysteine. L-Cystathionine + H2O <=> L-Homocysteine + Ammonia + Pyruvate (R01286, EC 4.4.1.13). Catalysed by cysteine-S-conjugate beta-lyase: OCO_20950.
L-Homocysteine <=> L-Methionine. 5-Methyltetrahydrofolate + L-Homocysteine <=> Tetrahydrofolate + L-Methionine (R00946, EC 2.1.1.13). Catalysed by 5-methyltetrahydrofolate--homocysteine methyltransferase: OCO_23810.
2-(2'-Methylthio)ethylmalic acid <=> 3-(2'-Methylthio)ethylmalic acid (R08620, EC 4.2.1.170). Catalysed by 3-isopropylmalate/(R)-2-methylmalate dehydratase large subunit: OCO_36580.
2-Oxo-5-methylthiopentanoic acid <=> Homomethionine. 2-Oxo-5-methylthiopentanoic acid + L-Amino acid <=> Homomethionine + 2-Oxo acid (R08622, EC 2.6.1.-). Catalysed by branched-chain amino acid aminotransferase: OCO_22300.
L-Homocysteine <=> L-Methionine. 5-Methyltetrahydropteroyltri-L-glutamate + L-Homocysteine <=> Tetrahydropteroyltri-L-glutamate + L-Methionine (R04405, EC 2.1.1.14). Catalysed by 5-methyltetrahydropteroyltriglutamate--homocysteine methyltransferase: OCO_11660.
L-Homocysteine <=> L-Methionine. S-Methyl-L-methionine + L-Homocysteine <=> 2 L-Methionine (R11063, EC 2.1.1.10). Catalysed by homocysteine S-methyltransferase: OCO_17790.
D-Glycerate <=> 2-Phospho-D-glycerate. D-Glycerate + ATP <=> 2-Phospho-D-glycerate + ADP (R08572, EC 2.7.1.165). Catalysed by glycerate 2-kinase: OCO_22350.
2-Phospho-D-glycerate <=> Phosphoenolpyruvate. 2-Phospho-D-glycerate <=> Phosphoenolpyruvate + H2O (R00658, EC 4.2.1.11). Catalysed by enolase 1/2/3: OCO_10510.
2-Phospho-D-glycerate <=> 3-Phospho-D-glycerate (R01518, EC 5.4.2.11). Catalysed by 2,3-bisphosphoglycerate-dependent phosphoglycerate mutase: OCO_45540.
Ammonia <=> L-Glutamine. L-Glutamine + H2O <=> L-Glutamate + Ammonia (R00256, EC 3.5.1.2, 6.3.5.5). Catalysed by carbamoyl-phosphate synthase large subunit: OCO_32370; carbamoyl-phosphate synthase small subunit: OCO_32380; phosphoribosylformylglycinamidine synthase subunit PurQ / glutaminase: OCO_06290.
L-Proline <=> (S)-1-Pyrroline-5-carboxylate. L-Proline + NAD+ <=> (S)-1-Pyrroline-5-carboxylate + NADH + H+ (R01248, EC 1.5.1.2). Catalysed by pyrroline-5-carboxylate reductase: OCO_45460.
L-Proline <=> (S)-1-Pyrroline-5-carboxylate. L-Proline + NADP+ <=> (S)-1-Pyrroline-5-carboxylate + NADPH + H+ (R01251, EC 1.5.1.2). Catalysed by pyrroline-5-carboxylate reductase: OCO_45460.
L-Proline <=> (S)-1-Pyrroline-5-carboxylate. L-Proline + Quinone <=> (S)-1-Pyrroline-5-carboxylate + Hydroquinone (R01253, EC 1.5.5.2). Catalysed by proline dehydrogenase: OCO_12400.
ATP + Glycerol <=> ADP + sn-Glycerol 3-phosphate (R00847, EC 2.7.1.30). Catalysed by glycerol kinase: OCO_03590.
Links sn-Glycerol 3-phosphate and Glycerol. sn-Glycerol 3-phosphate + H2O <=> Glycerol + Orthophosphate (R00841, EC 3.1.3.21). Catalysed by glycerol-1-phosphatase: OCO_29210.
Links 1-Acylglycerol and Glycerol. 1-Acylglycerol + H2O <=> Glycerol + Fatty acid (R01351, EC 3.1.1.23). Catalysed by acylglycerol lipase: OCO_49160.
Links D-Glyceraldehyde and D-Glycerate. D-Glyceraldehyde + NAD+ + H2O <=> D-Glycerate + NADH + H+ (R01752, EC 1.2.1.3). Catalysed by aldehyde dehydrogenase (NAD+): OCO_06050, OCO_08120, OCO_11800, OCO_12500, OCO_13440, OCO_14280, OCO_17100, OCO_19020, OCO_33880, OCO_38460, OCO_48670, OCO_49740, OCO_50310.
CDP-diacylglycerol <=> Phosphatidylserine. CDP-diacylglycerol + L-Serine <=> CMP + Phosphatidylserine (R01800, EC 2.7.8.8). Catalysed by CDP-diacylglycerol---serine O-phosphatidyltransferase: OCO_46140.
Phosphatidylserine <=> Phosphatidylethanolamine. Phosphatidylserine <=> Phosphatidylethanolamine + CO2 (R02055, EC 4.1.1.65). Catalysed by phosphatidylserine decarboxylase: OCO_35740, OCO_46130.
Phosphatidate <=> CDP-diacylglycerol. CTP + Phosphatidate <=> Diphosphate + CDP-diacylglycerol (R01799, EC 2.7.7.41). Catalysed by phosphatidate cytidylyltransferase: OCO_35600.
Phosphatidate <=> 1-Acyl-sn-glycerol 3-phosphate. Phosphatidate + CoA <=> 1-Acyl-sn-glycerol 3-phosphate + Acyl-CoA (R02241, EC 2.3.1.51). Catalysed by 1-acyl-sn-glycerol-3-phosphate acyltransferase: OCO_22590.
1,2-Diacyl-sn-glycerol <=> Phosphatidate. ATP + 1,2-Diacyl-sn-glycerol <=> ADP + Phosphatidate (R02240, EC 2.7.1.107). Catalysed by diacylglycerol kinase (ATP): OCO_21710.
Links Triacylglycerol and 1,2-Diacyl-sn-glycerol. Triacylglycerol + CoA <=> 1,2-Diacyl-sn-glycerol + Acyl-CoA (R02251, EC 2.3.1.20). Catalysed by wax synthase / diacylglycerol O-acyltransferase: OCO_03090, OCO_06300, OCO_11840, OCO_17540, OCO_19510, OCO_28480, OCO_32050, OCO_40570, OCO_48750; diacylglycerol O-acyltransferase / trehalose O-mycolyltransferase / mycolyltransferase Ag85: OCO_02190, OCO_26500, OCO_50130.
ADP <=> ATP. ATP + NDP <=> ADP + Nucleoside triphosphate (R00331, EC 2.7.4.6). Catalysed by nucleoside-diphosphate kinase: OCO_17900.
L-Glutamate 5-semialdehyde <=> L-Glutamyl 5-phosphate. L-Glutamate 5-semialdehyde + Orthophosphate + NADP+ <=> L-Glutamyl 5-phosphate + NADPH + H+ (R03313, EC 1.2.1.41). Catalysed by glutamate-5-semialdehyde dehydrogenase: OCO_18040.
N-Acetyl-L-glutamate 5-semialdehyde <=> N-Acetyl-L-glutamate 5-phosphate. N-Acetyl-L-glutamate 5-semialdehyde + Orthophosphate + NADP+ <=> N-Acetyl-L-glutamate 5-phosphate + NADPH + H+ (R03443, EC 1.2.1.38). Catalysed by N-acetyl-gamma-glutamyl-phosphate reductase: OCO_29550.
S-Adenosylmethioninamine + Putrescine <=> Spermidine. S-Adenosylmethioninamine + Putrescine <=> 5'-Methylthioadenosine + Spermidine (R01920, EC 2.5.1.16). Catalysed by spermidine synthase: OCO_33180.
sn-Glycerol 3-phosphate <=> Glycerone phosphate. sn-Glycerol 3-phosphate + NAD+ <=> Glycerone phosphate + NADH + H+ (R00842, EC 1.1.1.94). Catalysed by glycerol-3-phosphate dehydrogenase (NAD(P)+): OCO_36510, OCO_44610.
sn-Glycerol 3-phosphate <=> Glycerone phosphate. sn-Glycerol 3-phosphate + NADP+ <=> Glycerone phosphate + NADPH + H+ (R00844, EC 1.1.1.94). Catalysed by glycerol-3-phosphate dehydrogenase (NAD(P)+): OCO_36510, OCO_44610.

Name of this pathway: Biosynthesis of secondary metabolites - Mycobacterium intracellulare MOTT-02
KEGG pathway mit01110
